A KEGG organism pathway
Organism: Burkholderia mallei 2000031063 (Prokaryotes > Bacteria > Betaproteobacteria > Burkholderia)
Genes are placed on KEGG's reference pathway by orthology. The organism may not use every step.

## Reactions
- epsilon-Caprolactone => 6-Hydroxyhexanoic acid. epsilon-Caprolactone + H2O <=> 6-Hydroxyhexanoic acid (R03751, EC 3.1.1.17). Catalysed by gluconolactonase: DM57_05190.
- 5-Carboxy-2-pentenoyl-CoA => (3S)-3-Hydroxyadipyl-CoA. 5-Carboxy-2-pentenoyl-CoA + H2O <=> (3S)-3-Hydroxyadipyl-CoA (R06942, EC 4.2.1.17). Catalysed by enoyl-CoA hydratase: DM57_12795.
- Cyclohexyl isocyanide => N-Cyclohexylformamide. N-Cyclohexylformamide <=> Cyclohexyl isocyanide + H2O (R05771, EC 4.2.1.103). Catalysed by cyclohexyl-isocyanide hydratase: DM57_14220.
- Cyclohexane => Cyclohexanol. Cyclohexane + Oxygen + NADH + H+ <=> Cyclohexanol + NAD+ + H2O (R06945, EC 1.14.15.3). Catalysed by alkane 1-monooxygenase: DM57_2646.

Name of this pathway: Caprolactam degradation - Burkholderia mallei 2000031063
KEGG pathway bmai00930
Class: Metabolism > Xenobiotics biodegradation and metabolism
